Pathway: Fatty acid degradation - Allobosea sp. F3-2
KEGG pathway bof00071
Organism: Allobosea sp. F3-2 (Prokaryotes > Bacteria > Alphaproteobacteria > Allobosea)
Derived from the reference map by orthology, which does not show that the pathway is active here.
Class: Metabolism > Lipid metabolism

## beta-Oxidation (module M00087, partly present)
1) Palmitoyl-CoA => trans-Hexadec-2-enoyl-CoA. Palmitoyl-CoA + FAD <=> trans-Hexadec-2-enoyl-CoA + FADH2 (R01279, EC 1.3.8.7). Catalysed by acyl-CoA dehydrogenase: FQV39_07715, FQV39_10060, FQV39_12900, FQV39_18905, FQV39_32470, FQV39_32870, FQV39_06300.
2) trans-Hexadec-2-enoyl-CoA <=> (S)-3-Hydroxyhexadecanoyl-CoA. (S)-3-Hydroxyhexadecanoyl-CoA <=> trans-Hexadec-2-enoyl-CoA + H2O (R04738, EC 4.2.1.17). Catalysed by enoyl-CoA hydratase: FQV39_18495; 3-hydroxyacyl-CoA dehydrogenase / enoyl-CoA hydratase / 3-hydroxybutyryl-CoA epimerase: FQV39_12600.
3) (S)-3-Hydroxyhexadecanoyl-CoA <=> 3-Oxopalmitoyl-CoA. (S)-3-Hydroxyhexadecanoyl-CoA + NAD+ <=> 3-Oxopalmitoyl-CoA + NADH + H+ (R04737, EC 1.1.1.35). Catalysed by 3-hydroxyacyl-CoA dehydrogenase / enoyl-CoA hydratase / 3-hydroxybutyryl-CoA epimerase: FQV39_12600; 3-hydroxyacyl-CoA dehydrogenase: FQV39_17520, FQV39_32865.
4) 3-Oxopalmitoyl-CoA <=> Tetradecanoyl-CoA + Acetyl-CoA. Reaction R03991. No gene is listed for this step.
5) Tetradecanoyl-CoA => trans-Tetradec-2-enoyl-CoA. Tetradecanoyl-CoA + FAD <=> trans-Tetradec-2-enoyl-CoA + FADH2 (R03990, EC 1.3.8.7). Catalysed by acyl-CoA dehydrogenase: FQV39_07715, FQV39_10060, FQV39_12900, FQV39_18905, FQV39_32470, FQV39_32870, FQV39_06300.
6) trans-Tetradec-2-enoyl-CoA <=> (S)-3-Hydroxytetradecanoyl-CoA. (S)-3-Hydroxytetradecanoyl-CoA <=> trans-Tetradec-2-enoyl-CoA + H2O (R04740, EC 4.2.1.17). Catalysed by enoyl-CoA hydratase: FQV39_18495; 3-hydroxyacyl-CoA dehydrogenase / enoyl-CoA hydratase / 3-hydroxybutyryl-CoA epimerase: FQV39_12600.
7) (S)-3-Hydroxytetradecanoyl-CoA <=> 3-Oxotetradecanoyl-CoA. (S)-3-Hydroxytetradecanoyl-CoA + NAD+ <=> 3-Oxotetradecanoyl-CoA + NADH (R04739, EC 1.1.1.35). Catalysed by 3-hydroxyacyl-CoA dehydrogenase / enoyl-CoA hydratase / 3-hydroxybutyryl-CoA epimerase: FQV39_12600; 3-hydroxyacyl-CoA dehydrogenase: FQV39_17520, FQV39_32865.
8) 3-Oxotetradecanoyl-CoA <=> Lauroyl-CoA + Acetyl-CoA. Reaction R03858. No gene is listed for this step.
9) Lauroyl-CoA => 2-trans-Dodecenoyl-CoA. Lauroyl-CoA + FAD <=> 2-trans-Dodecenoyl-CoA + FADH2 (R03857, EC 1.3.8.7). Catalysed by acyl-CoA dehydrogenase: FQV39_07715, FQV39_10060, FQV39_12900, FQV39_18905, FQV39_32470, FQV39_32870, FQV39_06300.
10) 2-trans-Dodecenoyl-CoA <=> (S)-3-Hydroxydodecanoyl-CoA. (S)-3-Hydroxydodecanoyl-CoA <=> 2-trans-Dodecenoyl-CoA + H2O (R04170, EC 4.2.1.17). Catalysed by enoyl-CoA hydratase: FQV39_18495; 3-hydroxyacyl-CoA dehydrogenase / enoyl-CoA hydratase / 3-hydroxybutyryl-CoA epimerase: FQV39_12600.
11) (S)-3-Hydroxydodecanoyl-CoA <=> 3-Oxododecanoyl-CoA. (S)-3-Hydroxydodecanoyl-CoA + NAD+ <=> 3-Oxododecanoyl-CoA + NADH + H+ (R04741, EC 1.1.1.35). Catalysed by 3-hydroxyacyl-CoA dehydrogenase / enoyl-CoA hydratase / 3-hydroxybutyryl-CoA epimerase: FQV39_12600; 3-hydroxyacyl-CoA dehydrogenase: FQV39_17520, FQV39_32865.
12) 3-Oxododecanoyl-CoA <=> Decanoyl-CoA + Acetyl-CoA. Reaction R04742. No gene is listed for this step.
13) Decanoyl-CoA => trans-Dec-2-enoyl-CoA. Decanoyl-CoA + FAD <=> trans-Dec-2-enoyl-CoA + FADH2 (R04754, EC 1.3.8.7). Catalysed by acyl-CoA dehydrogenase: FQV39_07715, FQV39_10060, FQV39_12900, FQV39_18905, FQV39_32470, FQV39_32870, FQV39_06300.
14) trans-Dec-2-enoyl-CoA <=> (S)-Hydroxydecanoyl-CoA. (S)-Hydroxydecanoyl-CoA <=> trans-Dec-2-enoyl-CoA + H2O (R04744, EC 4.2.1.17). Catalysed by enoyl-CoA hydratase: FQV39_18495; 3-hydroxyacyl-CoA dehydrogenase / enoyl-CoA hydratase / 3-hydroxybutyryl-CoA epimerase: FQV39_12600.
15) (S)-Hydroxydecanoyl-CoA <=> 3-Oxodecanoyl-CoA. (S)-Hydroxydecanoyl-CoA + NAD+ <=> 3-Oxodecanoyl-CoA + NADH + H+ (R04743, EC 1.1.1.35). Catalysed by 3-hydroxyacyl-CoA dehydrogenase: FQV39_17520, FQV39_32865.
16) 3-Oxodecanoyl-CoA <=> Octanoyl-CoA + Acetyl-CoA. Reaction R03778. No gene is listed for this step.
17) Octanoyl-CoA => trans-Oct-2-enoyl-CoA. Octanoyl-CoA + FAD <=> trans-Oct-2-enoyl-CoA + FADH2 (R03777, EC 1.3.8.7). Catalysed by acyl-CoA dehydrogenase: FQV39_07715, FQV39_10060, FQV39_12900, FQV39_18905, FQV39_32470, FQV39_32870, FQV39_06300.
18) trans-Oct-2-enoyl-CoA <=> (S)-3-Hydroxyoctanoyl-CoA. (S)-3-Hydroxyoctanoyl-CoA <=> trans-Oct-2-enoyl-CoA + H2O (R04746, EC 4.2.1.17). Catalysed by enoyl-CoA hydratase: FQV39_18495; 3-hydroxyacyl-CoA dehydrogenase / enoyl-CoA hydratase / 3-hydroxybutyryl-CoA epimerase: FQV39_12600.
19) (S)-3-Hydroxyoctanoyl-CoA <=> 3-Oxooctanoyl-CoA. (S)-3-Hydroxyoctanoyl-CoA + NAD+ <=> 3-Oxooctanoyl-CoA + NADH + H+ (R04745, EC 1.1.1.35). Catalysed by 3-hydroxyacyl-CoA dehydrogenase / enoyl-CoA hydratase / 3-hydroxybutyryl-CoA epimerase: FQV39_12600; 3-hydroxyacyl-CoA dehydrogenase: FQV39_17520, FQV39_32865.
20) 3-Oxooctanoyl-CoA <=> Hexanoyl-CoA + Acetyl-CoA. Reaction R04747. No gene is listed for this step.
21) Hexanoyl-CoA => trans-Hex-2-enoyl-CoA. Hexanoyl-CoA + FAD <=> trans-Hex-2-enoyl-CoA + FADH2 (R04751, EC 1.3.8.7). Catalysed by acyl-CoA dehydrogenase: FQV39_07715, FQV39_10060, FQV39_12900, FQV39_18905, FQV39_32470, FQV39_32870, FQV39_06300.
22) trans-Hex-2-enoyl-CoA <=> (S)-Hydroxyhexanoyl-CoA. (S)-Hydroxyhexanoyl-CoA <=> trans-Hex-2-enoyl-CoA + H2O (R04749, EC 4.2.1.17). Catalysed by enoyl-CoA hydratase: FQV39_18495; 3-hydroxyacyl-CoA dehydrogenase / enoyl-CoA hydratase / 3-hydroxybutyryl-CoA epimerase: FQV39_12600.
23) (S)-Hydroxyhexanoyl-CoA <=> 3-Oxohexanoyl-CoA. (S)-Hydroxyhexanoyl-CoA + NAD+ <=> 3-Oxohexanoyl-CoA + NADH + H+ (R04748, EC 1.1.1.35). Catalysed by 3-hydroxyacyl-CoA dehydrogenase / enoyl-CoA hydratase / 3-hydroxybutyryl-CoA epimerase: FQV39_12600; 3-hydroxyacyl-CoA dehydrogenase: FQV39_17520, FQV39_32865.
24) 3-Oxohexanoyl-CoA <=> Butanoyl-CoA + Acetyl-CoA. Acetyl-CoA + Butanoyl-CoA <=> CoA + 3-Oxohexanoyl-CoA (R01177, EC 2.3.1.9). Catalysed by acetyl-CoA C-acetyltransferase: FQV39_25135, FQV39_12605, FQV39_17350, FQV39_32810.
25) Butanoyl-CoA => Crotonoyl-CoA. Butanoyl-CoA + FAD <=> FADH2 + Crotonoyl-CoA (R01175, EC 1.3.8.7). Catalysed by acyl-CoA dehydrogenase: FQV39_07715, FQV39_10060, FQV39_12900, FQV39_18905, FQV39_32470, FQV39_32870, FQV39_06300.
26) Crotonoyl-CoA <=> (S)-3-Hydroxybutanoyl-CoA. (S)-3-Hydroxybutanoyl-CoA <=> Crotonoyl-CoA + H2O (R03026, EC 4.2.1.17). Catalysed by enoyl-CoA hydratase: FQV39_18495; 3-hydroxyacyl-CoA dehydrogenase / enoyl-CoA hydratase / 3-hydroxybutyryl-CoA epimerase: FQV39_12600.
27) (S)-3-Hydroxybutanoyl-CoA <=> Acetoacetyl-CoA. (S)-3-Hydroxybutanoyl-CoA + NAD+ <=> Acetoacetyl-CoA + NADH + H+ (R01975, EC 1.1.1.35). Catalysed by 3-hydroxyacyl-CoA dehydrogenase / enoyl-CoA hydratase / 3-hydroxybutyryl-CoA epimerase: FQV39_12600; 3-hydroxyacyl-CoA dehydrogenase: FQV39_17520, FQV39_32865.
28) Acetoacetyl-CoA <=> Acetyl-CoA. 2 Acetyl-CoA <=> CoA + Acetoacetyl-CoA (R00238, EC 2.3.1.9). Catalysed by acetyl-CoA C-acetyltransferase: FQV39_25135, FQV39_12605, FQV39_17350, FQV39_32810.

## Further reactions
- Hexadecanoic acid <=> Palmitoyl-CoA. ATP + Hexadecanoic acid + CoA <=> AMP + Palmitoyl-CoA + Diphosphate (R01280, EC 6.2.1.3). Catalysed by long-chain-fatty-acid---CoA ligase: FQV39_09985, FQV39_21470, FQV39_27205, FQV39_23355.
- (S)-3-Hydroxybutanoyl-CoA <=> (R)-3-Hydroxybutanoyl-CoA (R03276, EC 5.1.2.3). Catalysed by 3-hydroxyacyl-CoA dehydrogenase / enoyl-CoA hydratase / 3-hydroxybutyryl-CoA epimerase: FQV39_12600.
- Acyl-carrier protein + Long-chain fatty acid <=> Long-chain acyl-[acyl-carrier protein]. ATP + Long-chain fatty acid + Acyl-carrier protein <=> AMP + Diphosphate + Long-chain acyl-[acyl-carrier protein] (R01406, EC 6.2.1.20). Catalysed by acyl-[acyl-carrier-protein]-phospholipid O-acyltransferase / long-chain-fatty-acid--[acyl-carrier-protein] ligase: FQV39_23020, FQV39_00545.
- Glutaryl-CoA => Crotonoyl-CoA. Glutaryl-CoA + FAD <=> FADH2 + Crotonoyl-CoA + CO2 (R02487, EC 1.3.8.6). Catalysed by glutaryl-CoA dehydrogenase: FQV39_13135.
- Primary alcohol <=> Aldehyde. Primary alcohol + NAD+ <=> Aldehyde + NADH + H+ (R00623, EC 1.1.1.1). Catalysed by S-(hydroxymethyl)glutathione dehydrogenase / alcohol dehydrogenase: FQV39_26050; alcohol dehydrogenase, propanol-preferring: FQV39_04835.
- Aldehyde <=> Fatty acid. Aldehyde + NAD+ + H2O <=> Fatty acid + NADH + H+ (R00631, EC 1.2.1.3). Catalysed by aldehyde dehydrogenase (NAD+): FQV39_31250, FQV39_23310, FQV39_15105, FQV39_08840, FQV39_15975, FQV39_05435, FQV39_31145.

## Modules complete in this genome
- beta-Oxidation, acyl-CoA synthesis (M00086)
